Pathway: Flagellar assembly - Vibrio parahaemolyticus RIMD 2210633
KEGG pathway vpa02040
Organism: Vibrio parahaemolyticus RIMD 2210633 (Prokaryotes > Bacteria > other Gammaproteobacteria > Vibrio)
Derived from the reference map by orthology, which does not show that the pathway is active here.
Class: Cellular Processes > Cell motility

Genes
* VP2250: flagellar hook-basal body complex protein FliE [K02408]
* VPA1537: putative flagellar hook-basal body complex protein [K02408]
* VP2249: polar flagellar M-ring protein FliF [K02409]
* VPA1536: putative flagellar M-ring protein [K02409]
* VP2248: polar flagellar motor switch protein FliG [K02410]
* VPA1535: putative flagellar motor switch protein [K02410]
* VP2247: polar flagellar assembly protein FliH [K02411]
* VPA1534: putative flagellar assembly protein [K02411]
* VP2246: polar flagellum-specific ATP synthase FliI [K02412; EC 7.4.2.8]
* VPA1533: putative flagellum-specific ATP synthase [K02412; EC 7.4.2.8]
* VP2245: polar flagellar assembly protein FliJ [K02413]
* VP2244: polar flagellar hook-length control protein FliK [K02414]
* VPA1553: LafE [K02414]
* VP2243: polar flagellar protein FliL [K02415]
* VP2950: putative flagellar protein FliL [K02415]
* VPA1554: LafF [K02415]
* VP2242: flagellar motor switch protein FliM [K02416]
* VP2241: polar flagellar switch protein FliN [K02417]
* VPA1541: flagellar motor switch protein [K02417]
* VP2240: polar flagellar assembly protein FliO [K02418]
* VP2239: polar flagellar assembly protein FliP [K02419]
* VPA1542: putative flagellar assembly protein [K02419]
* VP2238: polar flagellar assembly protein FliQ [K02420]
* VPA1543: flagellar biosynthetic protein [K02420]
* VP2237: polar flagellar assembly protein FliR [K02421]
* VPA1544: putative flagellar biosynthetic protein FliR [K02421]
* VP2235: polar flagellar assembly protein FlhA [K02400]
* VPA1546: flagellar biosynthesis protein [K02400]
* VP2236: polar flagellar assembly protein FlhB [K02401]
* VPA1545: flagellar biosynthetic protein [K02401]
* VP0772: polar flagellar FlgA [K02386]
* VPA0263: LfgA [K02386]
* VP0775: polar flagellar FlgB [K02387]
* VPA0264: LfgB [K02387]
* VP0776: polar flagellar FlgC [K02388]
* VPA0265: LfgC [K02388]
* VP0777: polar flagellar FlgD [K02389]
* VPA0266: LfgD [K02389]
* VP0778: polar flagellar FlgE [K02390]
* VPA0267: LfgE [K02390]
* VP0780: polar flagellar FlgF [K02391]
* VPA0268: putative flagellar basal-body rod protein [K02391]
* VP0781: polar flagellar FlgG [K02392]
* VPA0269: putative flagellar basal-body rod protein [K02392]
* VP0782: flagellar L-ring protein precursor FlgH [K02393]
* VPA0270: putative flagellar L-ring protein [K02393]
* VP0783: flagellar P-ring protein precursor FlgI [K02394]
* VPA0271: putative flagellar P-ring protein [K02394]
* VP0784: peptidoglycan hydrolase FlgJ [K02395]
* VPA0272: putative flagellar protein [K02395]
* VP0785: polar flagellar hook associated protein type 1 FlgK [K02396]
* VPA0273: putative flagellar hook-associated protein [K02396]
* VP0786: hook-associated protein type 3 FlgL [K02397]
* VPA0274: putative flagellar hook-associated protein [K02397]
* VP0768: conserved hypothetical protein [K24344]
* VP0769: conserved hypothetical protein [K09860]
* VP0767: conserved hypothetical protein [K24343]
* VP2811: sodium-type polar flagellar protein MotX [K21217]
* VP2111: sodium-type flagellar protein MotY [K21218]
* VPA1539: putative sodium-type flagellar protein MotY precursor [K21218]
* VP0788: polar flagellin FlaC [K02406]
* VP0790: polar flagellin FlaD [K02406]
* VP0791: polar flagellin FlaE [K02406]
* VP2258: polar flagellin FlaA [K02406]
* VP2259: polar flagellin [K02406]
* VP2261: polar flagellin F [K02406]
* VPA1548: lateral flagellin LafA [K02406]
* VP2256: flagellar hook-associated protein 2 FlaH [K02407]
* VPA1550: flagellar distal capping protein homolog LafB [K02407]
* VP2254: polar flagellar protein FlaJ [K02422]
* VPA1551: LafC [K02422]
* VP0689: sodium-driven polar flagellar protein MotA [K02556]
* VPA1556: chemotaxis LafT protein [K02556]
* VP0690: sodium-driven polar flagellar protein MotB [K02557]
* VPA1557: chemotaxis LafU protein [K02557]
* VP0771: polar flagellar FlgM [K02398]
* VPA0262: LfgM [K02398]
* VP0770: polar flagellar FlgN [K02399]
* VPA0261: LfgN [K02399]
* VP0404: RNA polymerase sigma factor RpoD [K03086]
* VP2253: polar flagellar protein FlaK [K10941]
* VP2670: RNA polymerase sigma-54 factor [K03092]
* VP2251: FlaM [K10943]
* VPA1538: putative two-component response regulator [K10943]
* VP2232: flagellar-specific RNA polymerase sigma factor FliA [K02405]
* VPA1555: flagellar-specific transcription initiation factor sigma, LafS [K02405]

Related pathways
* Bacterial chemotaxis; Bacterial secretion system
